# Biosynthesis of cofactors - Shigella flexneri 8401 (serotype 5b) (part 1 of 2)
KEGG pathway sfv01240
Organism: Shigella flexneri 8401 (serotype 5b) (Prokaryotes > Bacteria > Enterobacteria > Shigella)
The steps and any description are KEGG's general ones. This genome's genes are matched to them by orthology.
Class: Pathway map

## Heme biosynthesis, plants and bacteria, glutamate => heme (module M00121, complete in this genome)
1. L-Glutamate => L-Glutamyl-tRNA(Glu). tRNA(Glu) + L-Glutamate + ATP <=> L-Glutamyl-tRNA(Glu) + Diphosphate + AMP (R05578, EC 6.1.1.17). Catalysed by glutamyl-tRNA synthetase: gltX (SFV_2455).
2. L-Glutamyl-tRNA(Glu) => (S)-4-Amino-5-oxopentanoate. L-Glutamyl-tRNA(Glu) + NADPH + H+ <=> (S)-4-Amino-5-oxopentanoate + tRNA(Glu) + NADP+ (R04109, EC 1.2.1.70). Catalysed by glutamyl-tRNA reductase: hemA (SFV_1224).
3. (S)-4-Amino-5-oxopentanoate => 5-Aminolevulinate. 5-Aminolevulinate <=> (S)-4-Amino-5-oxopentanoate (R02272, EC 5.4.3.8). Catalysed by glutamate-1-semialdehyde 2,1-aminomutase: hemL (SFV_0139).
4. 5-Aminolevulinate => Porphobilinogen. 2 5-Aminolevulinate <=> Porphobilinogen + 2 H2O (R00036, EC 4.2.1.24). Catalysed by porphobilinogen synthase: hemB (SFV_0333).
5. Porphobilinogen => Hydroxymethylbilane. 4 Porphobilinogen + H2O <=> Hydroxymethylbilane + 4 Ammonia (R00084, EC 2.5.1.61). Catalysed by hydroxymethylbilane synthase: hemC (SFV_3697).
6. Hydroxymethylbilane => Uroporphyrinogen III. Hydroxymethylbilane <=> Uroporphyrinogen III + H2O (R03165, EC 4.2.1.75). Catalysed by uroporphyrinogen-III synthase: hemD (SFV_3698).
7. Uroporphyrinogen III => Coproporphyrinogen III. Uroporphyrinogen III <=> Coproporphyrinogen III + 4 CO2 (R03197, EC 4.1.1.37). Catalysed by uroporphyrinogen decarboxylase: hemE (SFV_4069).
8. Coproporphyrinogen III => Protoporphyrinogen IX. Coproporphyrinogen III + Oxygen <=> Protoporphyrinogen IX + 2 CO2 + 2 H2O (R03220, EC 1.3.3.3). Catalysed by coproporphyrinogen III oxidase: hemF (SFV_2488). Alternatively: Coproporphyrinogen III + 2 S-Adenosyl-L-methionine <=> Protoporphyrinogen IX + 2 CO2 + 2 L-Methionine + 2 5'-Deoxyadenosine (R06895, EC 1.3.98.3). Catalysed by oxygen-independent coproporphyrinogen III oxidase: hemN (SFV_3634).
9. Protoporphyrinogen IX => Protoporphyrin. Protoporphyrinogen IX + 3 Quinone <=> Protoporphyrin + 3 Hydroquinone (R09489, EC 1.3.5.3). Catalysed by menaquinone-dependent protoporphyrinogen oxidase: hemG (SFV_3650).
10. Protoporphyrin => Heme. Protoporphyrin + Fe2+ <=> Heme + 2 H+ (R00310, EC 4.98.1.1). Catalysed by protoporphyrin/coproporphyrin ferrochelatase: hemH (SFV_0448).

## Pimeloyl-ACP biosynthesis, BioC-BioH pathway, malonyl-ACP => pimeloyl-ACP (module M00572, complete in this genome)
1. Malonyl-[acyl-carrier protein] => Malonyl-[acp] methyl ester. S-Adenosyl-L-methionine + Malonyl-[acyl-carrier protein] <=> S-Adenosyl-L-homocysteine + Malonyl-[acp] methyl ester (R09543, EC 2.1.1.197). Catalysed by malonyl-CoA O-methyltransferase: bioC (SFV_0760).
2. Malonyl-[acp] methyl ester => 3-Ketoglutaryl-[acp] methyl ester. Malonyl-[acp] methyl ester + Malonyl-[acyl-carrier protein] <=> 3-Ketoglutaryl-[acp] methyl ester + CO2 + Acyl-carrier protein (R10115, EC 2.3.1.179, 2.3.1.41). Catalysed by 3-oxoacyl-[acyl-carrier-protein] synthase I: fabB (SFV_2392); 3-oxoacyl-[acyl-carrier-protein] synthase II: fabF (SFV_1115).
3. 3-Ketoglutaryl-[acp] methyl ester => 3-Hydroxyglutaryl-[acp] methyl ester. 3-Ketoglutaryl-[acp] methyl ester + NADPH + H+ <=> 3-Hydroxyglutaryl-[acp] methyl ester + NADP+ (R10116, EC 1.1.1.100). Catalysed by 3-oxoacyl-[acyl-carrier protein] reductase: fabG (SFV_1113).
4. 3-Hydroxyglutaryl-[acp] methyl ester => Enoylglutaryl-[acp] methyl ester. 3-Hydroxyglutaryl-[acp] methyl ester <=> Enoylglutaryl-[acp] methyl ester + H2O (R10117, EC 4.2.1.59). Catalysed by 3-hydroxyacyl-[acyl-carrier-protein] dehydratase: fabZ (SFV_0163).
5. Enoylglutaryl-[acp] methyl ester => Glutaryl-[acp] methyl ester. Enoylglutaryl-[acp] methyl ester + NADPH + H+ <=> Glutaryl-[acp] methyl ester + NADP+ (R10118, EC 1.3.1.10). Catalysed by enoyl-[acyl-carrier protein] reductase I: fabI (SFV_1302).
6. Glutaryl-[acp] methyl ester => 3-Ketopimeloyl-[acp] methyl ester. Glutaryl-[acp] methyl ester + Malonyl-[acyl-carrier protein] <=> 3-Ketopimeloyl-[acp] methyl ester + CO2 + Acyl-carrier protein (R10119, EC 2.3.1.179, 2.3.1.41). Catalysed by 3-oxoacyl-[acyl-carrier-protein] synthase I: fabB; 3-oxoacyl-[acyl-carrier-protein] synthase II: fabF.
7. 3-Ketopimeloyl-[acp] methyl ester => 3-Hydroxypimeloyl-[acp] methyl ester. 3-Ketopimeloyl-[acp] methyl ester + NADPH + H+ <=> 3-Hydroxypimeloyl-[acp] methyl ester + NADP+ (R10120, EC 1.1.1.100). Catalysed by 3-oxoacyl-[acyl-carrier protein] reductase: fabG.
8. 3-Hydroxypimeloyl-[acp] methyl ester => Enoylpimeloyl-[acp] methyl ester. 3-Hydroxypimeloyl-[acp] methyl ester <=> Enoylpimeloyl-[acp] methyl ester + H2O (R10121, EC 4.2.1.59). Catalysed by 3-hydroxyacyl-[acyl-carrier-protein] dehydratase: fabZ.
9. Enoylpimeloyl-[acp] methyl ester => Pimeloyl-[acyl-carrier protein] methyl ester. Enoylpimeloyl-[acp] methyl ester + NADPH + H+ <=> Pimeloyl-[acyl-carrier protein] methyl ester + NADP+ (R10122, EC 1.3.1.10). Catalysed by enoyl-[acyl-carrier protein] reductase I: fabI.
10. Pimeloyl-[acyl-carrier protein] methyl ester => Pimeloyl-[acyl-carrier protein]. Pimeloyl-[acyl-carrier protein] methyl ester + H2O <=> Pimeloyl-[acyl-carrier protein] + Methanol (R09725, EC 3.1.1.85). Catalysed by pimeloyl-[acyl-carrier protein] methyl ester esterase: bioH (SFV_3420).

## Riboflavin biosynthesis, plants and bacteria, GTP => riboflavin/FMN/FAD (module M00125, complete in this genome)
1. GTP => 2,5-Diamino-6-(5-phospho-D-ribosylamino)pyrimidin-4(3H)-one. GTP + 4 H2O <=> Formate + 2,5-Diamino-6-(5-phospho-D-ribosylamino)pyrimidin-4(3H)-one + 2 Orthophosphate (R00425, EC 3.5.4.25). Catalysed by GTP cyclohydrolase II: ribA (SFV_1290).
2. 2,5-Diamino-6-(5-phospho-D-ribosylamino)pyrimidin-4(3H)-one => 5-Amino-6-(5'-phosphoribosylamino)uracil. 2,5-Diamino-6-(5-phospho-D-ribosylamino)pyrimidin-4(3H)-one + H2O <=> 5-Amino-6-(5'-phosphoribosylamino)uracil + Ammonia (R03459, EC 3.5.4.26). Catalysed by diaminohydroxyphosphoribosylaminopyrimidine deaminase / 5-amino-6-(5-phosphoribosylamino)uracil reductase: ribD (SFV_0379).
3. 5-Amino-6-(5'-phosphoribosylamino)uracil => 5-Amino-6-(5'-phospho-D-ribitylamino)uracil. 5-Amino-6-(5'-phospho-D-ribitylamino)uracil + NADP+ <=> 5-Amino-6-(5'-phosphoribosylamino)uracil + NADPH + H+ (R03458, EC 1.1.1.193). Catalysed by diaminohydroxyphosphoribosylaminopyrimidine deaminase / 5-amino-6-(5-phosphoribosylamino)uracil reductase: ribD.
4. 5-Amino-6-(5'-phospho-D-ribitylamino)uracil => 5-Amino-6-(1-D-ribitylamino)uracil. 5-Amino-6-(5'-phospho-D-ribitylamino)uracil + H2O <=> 5-Amino-6-(1-D-ribitylamino)uracil + Orthophosphate (R07280, EC 3.1.3.104). Catalysed by FMN hydrolase / 5-amino-6-(5-phospho-D-ribitylamino)uracil phosphatase: SFV_0829; FMN hydrolase / 5-amino-6-(5-phospho-D-ribitylamino)uracil phosphatase: yigB (SFV_3687).
5. New starting compound: D-Ribulose 5-phosphate => L-3,4-Dihydroxybutan-2-one 4-phosphate. D-Ribulose 5-phosphate <=> L-3,4-Dihydroxybutan-2-one 4-phosphate + Formate (R07281, EC 4.1.99.12). Catalysed by 3,4-dihydroxy 2-butanone 4-phosphate synthase: ribB (SFV_3085).
6. 5-Amino-6-(1-D-ribitylamino)uracil + L-3,4-Dihydroxybutan-2-one 4-phosphate => 6,7-Dimethyl-8-(D-ribityl)lumazine. 5-Amino-6-(1-D-ribitylamino)uracil + L-3,4-Dihydroxybutan-2-one 4-phosphate <=> 6,7-Dimethyl-8-(D-ribityl)lumazine + 2 H2O + Orthophosphate (R04457, EC 2.5.1.78). Catalysed by 6,7-dimethyl-8-ribityllumazine synthase: ribH (SFV_0380).
7. 6,7-Dimethyl-8-(D-ribityl)lumazine => Riboflavin. 2 6,7-Dimethyl-8-(D-ribityl)lumazine <=> Riboflavin + 5-Amino-6-(1-D-ribitylamino)uracil (R00066, EC 2.5.1.9). Catalysed by riboflavin synthase: ribE (SFV_1684).
8. Riboflavin => FMN. ATP + Riboflavin <=> ADP + FMN (R00549, EC 2.7.1.26). Catalysed by riboflavin kinase / FMN adenylyltransferase: ribF (SFV_0019).
9. FMN => FAD. ATP + FMN <=> Diphosphate + FAD (R00161, EC 2.7.7.2). Catalysed by riboflavin kinase / FMN adenylyltransferase: ribF.

## Menaquinone biosynthesis, chorismate (+ polyprenyl-PP) => menaquinol (module M00116, complete in this genome)
1. Chorismate <=> Isochorismate (R01717, EC 5.4.4.2). Catalysed by menaquinone-specific isochorismate synthase: menF (SFV_2336).
2. Isochorismate => 2-Succinyl-5-enolpyruvyl-6-hydroxy-3-cyclohexene-1-carboxylate. Isochorismate + 2-Oxoglutarate <=> 2-Succinyl-5-enolpyruvyl-6-hydroxy-3-cyclohexene-1-carboxylate + CO2 (R08165, EC 2.2.1.9). Catalysed by 2-succinyl-5-enolpyruvyl-6-hydroxy-3-cyclohexene-1-carboxylate synthase: menD (SFV_2335).
3. 2-Succinyl-5-enolpyruvyl-6-hydroxy-3-cyclohexene-1-carboxylate => (1R,6R)-6-Hydroxy-2-succinylcyclohexa-2,4-diene-1-carboxylate. 2-Succinyl-5-enolpyruvyl-6-hydroxy-3-cyclohexene-1-carboxylate <=> (1R,6R)-6-Hydroxy-2-succinylcyclohexa-2,4-diene-1-carboxylate + Pyruvate (R08166, EC 4.2.99.20). Catalysed by 2-succinyl-6-hydroxy-2,4-cyclohexadiene-1-carboxylate synthase: yfbB (SFV_2334).
4. (1R,6R)-6-Hydroxy-2-succinylcyclohexa-2,4-diene-1-carboxylate => 2-Succinylbenzoate. 2-Succinylbenzoate + H2O <=> (1R,6R)-6-Hydroxy-2-succinylcyclohexa-2,4-diene-1-carboxylate (R04031, EC 4.2.1.113). Catalysed by o-succinylbenzoate synthase: menC (SFV_2332).
5. 2-Succinylbenzoate => 2-Succinylbenzoyl-CoA. ATP + 2-Succinylbenzoate + CoA <=> AMP + Diphosphate + 2-Succinylbenzoyl-CoA (R04030, EC 6.2.1.26). Catalysed by o-succinylbenzoate---CoA ligase: menE (SFV_2331).
6. 2-Succinylbenzoyl-CoA => 1,4-Dihydroxy-2-naphthoyl-CoA. 2-Succinylbenzoyl-CoA <=> 1,4-Dihydroxy-2-naphthoyl-CoA + H2O (R07263, EC 4.1.3.36). Catalysed by naphthoate synthase: menB (SFV_2333).
7. 1,4-Dihydroxy-2-naphthoyl-CoA => 1,4-Dihydroxy-2-naphthoate. 1,4-Dihydroxy-2-naphthoyl-CoA + H2O <=> 1,4-Dihydroxy-2-naphthoate + CoA (R07262, EC 3.1.2.28). Catalysed by 1,4-dihydroxy-2-naphthoyl-CoA hydrolase: SFV_1709.
8. 1,4-Dihydroxy-2-naphthoate + all-trans-Polyprenyl diphosphate => Demethylmenaquinol. all-trans-Polyprenyl diphosphate + 1,4-Dihydroxy-2-naphthoate <=> Demethylmenaquinol + Diphosphate + CO2 (R10757, EC 2.5.1.74). Catalysed by 1,4-dihydroxy-2-naphthoate polyprenyltransferase: menA (SFV_4001).
9. Demethylmenaquinol => Menaquinol. Demethylmenaquinol + S-Adenosyl-L-methionine <=> Menaquinol + S-Adenosyl-L-homocysteine (R09736, EC 2.1.1.163). Catalysed by demethylmenaquinone methyltransferase / 2-methoxy-6-polyprenyl-1,4-benzoquinol methylase: ubiE (SFV_3665).

## Ubiquinone biosynthesis, prokaryotes, chorismate (+ polyprenyl-PP) => ubiquinol (module M00117, complete in this genome)
1. Chorismate <=> 4-Hydroxybenzoate. 4-Hydroxybenzoate + Pyruvate <=> Chorismate (R01302, EC 4.1.3.40). Catalysed by chorismate lyase: ubiC (SFV_4174).
2. 4-Hydroxybenzoate + all-trans-Polyprenyl diphosphate => 4-Hydroxy-3-polyprenylbenzoate. all-trans-Polyprenyl diphosphate + 4-Hydroxybenzoate <=> 4-Hydroxy-3-polyprenylbenzoate + Diphosphate (R05000, EC 2.5.1.39). Catalysed by 4-hydroxybenzoate polyprenyltransferase: ubiA (SFV_4173).
3. 4-Hydroxy-3-polyprenylbenzoate => 2-Polyprenylphenol. 2-Polyprenylphenol + CO2 <=> 4-Hydroxy-3-polyprenylbenzoate (R04985, EC 4.1.1.98). Catalysed by 4-hydroxy-3-polyprenylbenzoate decarboxylase: yigC (SFV_3657); flavin prenyltransferase: ubiX (SFV_2380), SFV_2759.
4. 2-Polyprenylphenol => 2-Polyprenyl-6-hydroxyphenol. 2-Polyprenylphenol + NADPH + H+ + Oxygen <=> 2-Polyprenyl-6-hydroxyphenol + NADP+ + H2O (R08768, EC 1.14.13.240). Catalysed by 2-polyprenylphenol 6-hydroxylase: visC (SFV_2954).
5. 2-Polyprenyl-6-hydroxyphenol => 2-Polyprenyl-6-methoxyphenol. 2-Polyprenyl-6-hydroxyphenol + S-Adenosyl-L-methionine <=> 2-Polyprenyl-6-methoxyphenol + S-Adenosyl-L-homocysteine (R08769, EC 2.1.1.222). Catalysed by 2-polyprenyl-6-hydroxyphenyl methylase / 3-demethylubiquinone-9 3-methyltransferase: ubiG (SFV_2303).
6. 2-Polyprenyl-6-methoxyphenol => 2-Methoxy-6-all-trans-polyprenyl-1,4-benzoquinol. 2-Polyprenyl-6-methoxyphenol + Oxygen <=> 2-Methoxy-6-all-trans-polyprenyl-1,4-benzoquinol + H2O (R12658, EC 1.14.13.-). Catalysed by 2-octaprenyl-6-methoxyphenol hydroxylase: ubiH (SFV_2955).
7. 2-Methoxy-6-all-trans-polyprenyl-1,4-benzoquinol => 5-Methoxy-2-methyl-3-(all-trans-polyprenyl)benzene-1,4-diol. S-Adenosyl-L-methionine + 2-Methoxy-6-all-trans-polyprenyl-1,4-benzoquinol <=> S-Adenosyl-L-homocysteine + 5-Methoxy-2-methyl-3-(all-trans-polyprenyl)benzene-1,4-diol (R09737, EC 2.1.1.201). Catalysed by demethylmenaquinone methyltransferase / 2-methoxy-6-polyprenyl-1,4-benzoquinol methylase: ubiE.
8. 5-Methoxy-2-methyl-3-(all-trans-polyprenyl)benzene-1,4-diol => 3-Demethylubiquinol. 5-Methoxy-2-methyl-3-(all-trans-polyprenyl)benzene-1,4-diol + Reduced acceptor + Oxygen <=> 3-Demethylubiquinol + Acceptor + H2O (R12067, EC 1.14.99.60). Catalysed by 3-demethoxyubiquinol 3-hydroxylase: yleB (SFV_0665).
9. 3-Demethylubiquinol => Ubiquinol. S-Adenosyl-L-methionine + 3-Demethylubiquinol <=> S-Adenosyl-L-homocysteine + Ubiquinol (R12657, EC 2.1.1.64). Catalysed by 2-polyprenyl-6-hydroxyphenyl methylase / 3-demethylubiquinone-9 3-methyltransferase: ubiG.

## Tetrahydrofolate biosynthesis, GTP => THF (module M00126, complete in this genome)
1. GTP => Formamidopyrimidine nucleoside triphosphate. GTP + H2O <=> Formamidopyrimidine nucleoside triphosphate (R00428, EC 3.5.4.16). Catalysed by GTP cyclohydrolase IA: folE (SFV_2228).
2. Formamidopyrimidine nucleoside triphosphate => 2,5-Diaminopyrimidine nucleoside triphosphate. Formamidopyrimidine nucleoside triphosphate + H2O <=> 2,5-Diaminopyrimidine nucleoside triphosphate + Formate (R05046, EC 3.5.4.16). Catalysed by GTP cyclohydrolase IA: folE.
3. 2,5-Diaminopyrimidine nucleoside triphosphate <=> 2,5-Diamino-6-(5'-triphosphoryl-3',4'-trihydroxy-2'-oxopentyl)-amino-4-oxopyrimidine (R05048, EC 3.5.4.16). Catalysed by GTP cyclohydrolase IA: folE.
4. 2,5-Diamino-6-(5'-triphosphoryl-3',4'-trihydroxy-2'-oxopentyl)-amino-4-oxopyrimidine => 7,8-Dihydroneopterin 3'-triphosphate. 7,8-Dihydroneopterin 3'-triphosphate + H2O <=> 2,5-Diamino-6-(5'-triphosphoryl-3',4'-trihydroxy-2'-oxopentyl)-amino-4-oxopyrimidine (R04639, EC 3.5.4.16). Catalysed by GTP cyclohydrolase IA: folE.
5. 7,8-Dihydroneopterin 3'-triphosphate => Dihydroneopterin phosphate. 7,8-Dihydroneopterin 3'-triphosphate + H2O <=> Dihydroneopterin phosphate + Diphosphate (R04638, EC 3.6.1.67). Catalysed by dihydroneopterin triphosphate diphosphatase: ntpA (SFV_1867).
6. Dihydroneopterin phosphate => 7,8-Dihydroneopterin. Reaction R04621. No gene is listed for this step.
  Alternative to steps 5-6: 7,8-Dihydroneopterin 3'-triphosphate => 7,8-Dihydroneopterin. 7,8-Dihydroneopterin 3'-triphosphate + 3 H2O <=> 7,8-Dihydroneopterin + 3 Orthophosphate (R04620, EC 3.1.3.1). Catalysed by alkaline phosphatase: phoA (SFV_0346).
7. 7,8-Dihydroneopterin => 6-(Hydroxymethyl)-7,8-dihydropterin. 7,8-Dihydroneopterin <=> Glycolaldehyde + 6-(Hydroxymethyl)-7,8-dihydropterin (R03504, EC 4.1.2.25). Catalysed by 7,8-dihydroneopterin aldolase/epimerase/oxygenase: ygiG (SFV_3098).
8. 6-(Hydroxymethyl)-7,8-dihydropterin => 6-Hydroxymethyl-7,8-dihydropterin diphosphate. ATP + 6-(Hydroxymethyl)-7,8-dihydropterin <=> AMP + 6-Hydroxymethyl-7,8-dihydropterin diphosphate (R03503, EC 2.7.6.3). Catalysed by 2-amino-4-hydroxy-6-hydroxymethyldihydropteridine diphosphokinase: folK (SFV_0127).
9. From the product of step 7: 6-(Hydroxymethyl)-7,8-dihydropterin => Dihydropteroate. 6-(Hydroxymethyl)-7,8-dihydropterin + 4-Aminobenzoate <=> Dihydropteroate + H2O (R03066, EC 2.5.1.15). Catalysed by dihydropteroate synthase: folP (SFV_3207).
10. From the product of step 8: 6-Hydroxymethyl-7,8-dihydropterin diphosphate => Dihydropteroate. 6-Hydroxymethyl-7,8-dihydropterin diphosphate + 4-Aminobenzoate <=> Diphosphate + Dihydropteroate (R03067, EC 2.5.1.15). Catalysed by dihydropteroate synthase: folP.
11. Dihydropteroate => Dihydrofolate. ATP + Dihydropteroate + L-Glutamate <=> ADP + Orthophosphate + Dihydrofolate (R02237, EC 6.3.2.12, 6.3.2.17). Catalysed by dihydrofolate synthase / folylpolyglutamate synthase: folC (SFV_2384).
12. Dihydrofolate <=> Tetrahydrofolate. Tetrahydrofolate + NAD+ <=> Dihydrofolate + NADH + H+ (R00936, EC 1.5.1.3). Catalysed by dihydrofolate reductase: folA (SFV_0042). Alternatively: Tetrahydrofolate + NADP+ <=> Dihydrofolate + NADPH + H+ (R00939, EC 1.5.1.3). Catalysed by dihydrofolate reductase: folA.

## Thiamine biosynthesis, prokaryotes, AIR (+ DXP/tyrosine) => TMP/TPP (module M00127, complete in this genome)
1. Sulfur-carrier protein => Adenylyl-[sulfur-carrier protein]. Sulfur-carrier protein + ATP <=> Adenylyl-[sulfur-carrier protein] + Diphosphate (R07459, EC 2.7.7.73). Catalysed by sulfur carrier protein ThiS adenylyltransferase: thiF (SFV_4064).
2. Adenylyl-[sulfur-carrier protein] => Thiocarboxy-[sulfur-carrier protein]. [Enzyme]-S-sulfanylcysteine + Adenylyl-[sulfur-carrier protein] + Reduced acceptor <=> AMP + Thiocarboxy-[sulfur-carrier protein] + [Enzyme]-cysteine + Acceptor (R07461, EC 2.8.1.4). Catalysed by tRNA uracil 4-sulfurtransferase: yajK (SFV_0388).
3. New starting compound: L-Tyrosine => Iminoglycine. L-Tyrosine + S-Adenosyl-L-methionine + Reduced acceptor <=> Iminoglycine + 4-Cresol + 5'-Deoxyadenosine + L-Methionine + Acceptor (R10246, EC 4.1.99.19). Catalysed by 2-iminoacetate synthase: thiH (SFV_4061).
4. 1-Deoxy-D-xylulose 5-phosphate + Iminoglycine + Thiocarboxy-[sulfur-carrier protein] => 2-[(2R,5Z)-2-Carboxy-4-methylthiazol-5(2H)-ylidene]ethyl phosphate. 1-Deoxy-D-xylulose 5-phosphate + Iminoglycine + Thiocarboxy-[sulfur-carrier protein] <=> 2-[(2R,5Z)-2-Carboxy-4-methylthiazol-5(2H)-ylidene]ethyl phosphate + Sulfur-carrier protein + 2 H2O (R10247, EC 2.8.1.10). Catalysed by thiazole synthase: thiG (SFV_4063).
5. 2-[(2R,5Z)-2-Carboxy-4-methylthiazol-5(2H)-ylidene]ethyl phosphate => 2-(2-Carboxy-4-methylthiazol-5-yl)ethyl phosphate. Reaction R09977. No gene is listed for this step.
6. New starting compound: Aminoimidazole ribotide => 4-Amino-2-methyl-5-(phosphooxymethyl)pyrimidine. Aminoimidazole ribotide + S-Adenosyl-L-methionine <=> 4-Amino-2-methyl-5-(phosphooxymethyl)pyrimidine + 5'-Deoxyadenosine + L-Methionine + Formate + CO (R03472, EC 4.1.99.17). Catalysed by phosphomethylpyrimidine synthase: thiC (SFV_4066).
7. 4-Amino-2-methyl-5-(phosphooxymethyl)pyrimidine => 4-Amino-5-hydroxymethyl-2-methylpyrimidine diphosphate. ATP + 4-Amino-2-methyl-5-(phosphooxymethyl)pyrimidine <=> ADP + 4-Amino-5-hydroxymethyl-2-methylpyrimidine diphosphate (R04509, EC 2.7.4.7). Catalysed by hydroxymethylpyrimidine/phosphomethylpyrimidine kinase: thiD (SFV_2158).
8. 4-Amino-5-hydroxymethyl-2-methylpyrimidine diphosphate + 2-(2-Carboxy-4-methylthiazol-5-yl)ethyl phosphate => Thiamin monophosphate. 4-Amino-5-hydroxymethyl-2-methylpyrimidine diphosphate + 2-(2-Carboxy-4-methylthiazol-5-yl)ethyl phosphate <=> Thiamin monophosphate + Diphosphate + CO2 (R10712, EC 2.5.1.3). Catalysed by thiamine-phosphate pyrophosphorylase: thiE (SFV_4065).
9. Thiamin monophosphate => Thiamin diphosphate. ATP + Thiamin monophosphate <=> ADP + Thiamin diphosphate (R00617, EC 2.7.4.16). Catalysed by thiamine-monophosphate kinase: thiL (SFV_0382).

## Siroheme biosynthesis, glutamyl-tRNA => siroheme (module M00846, complete in this genome)
1. L-Glutamyl-tRNA(Glu) => (S)-4-Amino-5-oxopentanoate. Reaction R04109 (hemA), as in step 2 of module M00121.
2. (S)-4-Amino-5-oxopentanoate => 5-Aminolevulinate. Reaction R02272 (hemL), as in step 3 of module M00121.
3. 5-Aminolevulinate => Porphobilinogen. Reaction R00036 (hemB), as in step 4 of module M00121.
4. Porphobilinogen => Hydroxymethylbilane. Reaction R00084 (hemC), as in step 5 of module M00121.
5. Hydroxymethylbilane => Uroporphyrinogen III. Reaction R03165 (hemD), as in step 6 of module M00121.
6. Uroporphyrinogen III => Precorrin 2. 2 S-Adenosyl-L-methionine + Uroporphyrinogen III <=> 2 S-Adenosyl-L-homocysteine + Precorrin 2 (R03194, EC 2.1.1.107). Catalysed by uroporphyrin-III C-methyltransferase / precorrin-2 dehydrogenase / sirohydrochlorin ferrochelatase: cysG (SFV_3374); uroporphyrin-III C-methyltransferase: hemX (SFV_3699).
7. Precorrin 2 => Sirohydrochlorin. Precorrin 2 + NAD+ <=> Sirohydrochlorin + NADH + H+ (R03947, EC 1.3.1.76). Catalysed by uroporphyrin-III C-methyltransferase / precorrin-2 dehydrogenase / sirohydrochlorin ferrochelatase: cysG.
8. Sirohydrochlorin => Siroheme. Siroheme + 2 H+ <=> Fe2+ + Sirohydrochlorin (R02864, EC 4.99.1.4). Catalysed by uroporphyrin-III C-methyltransferase / precorrin-2 dehydrogenase / sirohydrochlorin ferrochelatase: cysG.

## Ubiquinone biosynthesis, O2-independent, prokaryotes, chorismate (+ polyprenyl-PP) => ubiquinol (module M00989, complete in this genome)
1. Chorismate <=> 4-Hydroxybenzoate. Reaction R01302 (ubiC), as in step 1 of module M00117.
2. 4-Hydroxybenzoate + all-trans-Polyprenyl diphosphate => 4-Hydroxy-3-polyprenylbenzoate. Reaction R05000 (ubiA), as in step 2 of module M00117.
3. 4-Hydroxy-3-polyprenylbenzoate => 2-Polyprenylphenol. Reaction R04985 (yigC, ubiX, SFV_2759), as in step 3 of module M00117.
4. 2-Polyprenylphenol => 2-Polyprenyl-6-hydroxyphenol. 2-Polyprenylphenol + Prephenate + Acceptor <=> 2-Polyprenyl-6-hydroxyphenol + Phenylpyruvate + CO2 + Reduced acceptor (R13439, EC 1.97.1.15). Catalysed by 2-(all-trans-polyprenyl)phenol 6-hydroxylase (prephenate) UbiU: yhbU (SFV_3188); 2-(all-trans-polyprenyl)phenol 6-hydroxylase (prephenate) UbiV: yhbV (SFV_3189).
5. 2-Polyprenyl-6-hydroxyphenol => 2-Polyprenyl-6-methoxyphenol. Reaction R08769 (ubiG), as in step 5 of module M00117.
6. 2-Polyprenyl-6-methoxyphenol => 2-Methoxy-6-all-trans-polyprenyl-1,4-benzoquinol. 2-Polyprenyl-6-methoxyphenol + Prephenate + Acceptor <=> 2-Methoxy-6-all-trans-polyprenyl-1,4-benzoquinol + Phenylpyruvate + CO2 + Reduced acceptor (R13440, EC 1.97.1.15). Catalysed by 2-(all-trans-polyprenyl)phenol 6-hydroxylase (prephenate) UbiU: yhbU; 2-(all-trans-polyprenyl)phenol 6-hydroxylase (prephenate) UbiV: yhbV.
7. 2-Methoxy-6-all-trans-polyprenyl-1,4-benzoquinol => 5-Methoxy-2-methyl-3-(all-trans-polyprenyl)benzene-1,4-diol. Reaction R09737 (ubiE), as in step 7 of module M00117.
8. 5-Methoxy-2-methyl-3-(all-trans-polyprenyl)benzene-1,4-diol => 3-Demethylubiquinol. 5-Methoxy-2-methyl-3-(all-trans-polyprenyl)benzene-1,4-diol + Prephenate + Acceptor <=> 3-Demethylubiquinol + Phenylpyruvate + CO2 + Reduced acceptor (R13441, EC 1.97.1.15). Catalysed by 2-(all-trans-polyprenyl)phenol 6-hydroxylase (prephenate) UbiU: yhbU; 2-(all-trans-polyprenyl)phenol 6-hydroxylase (prephenate) UbiV: yhbV.
9. 3-Demethylubiquinol => Ubiquinol. Reaction R12657 (ubiG), as in step 9 of module M00117.
